Cardiolipin Biosynthesis CL(12:0/12:0/20:1(11Z)/24:1(9Z)) (SMP0005273, PW006071)

Organism: Saccharomyces cerevisiae
Category: Metabolite Pathway / Metabolic

Summary:
The biosynthesis of cardiolipin (CL) begins in the endoplasmic reticulum. Glycerone phosphate interacts with an NADPH resulting in the release of NADP and glycerol 3-phosphate. Glycerol 3-phosphate reacts with glycerol-3-phosphate O-acyltransferase resulting in the release of 1-acyl-sn-glycerol 3-phosphate (lysophosphatidic acid or LysoPA). The resulting compound reacts with an acyl-CoA via lysophosphatidate acyltransferase, resulting in the release of a phosphatidic acid (PA or 1,2-diacyl-sn-glycerol 3-phosphate). Phosphatidic acid is transported to the mitochondrial outer membrane. Once in, it gets transported into the mitochondrial inner membrane. The phosphatidic acid reacts with cytidine triphosphate through a phosphatidate cytidyltransferase resulting in the release of a CDP-diacylglycerol (CDP-DG). The resulting compound reacts with a glycerol 3-phosphate through a CDP-diacylglycerol-glycerol-3-phosphate 3-phosphatidyltransferase resulting in the release of cytidine monophosphate and phosphatidylglycerophosphate (PGP). PGP reacts with phosphatidylglycerophosphatase GEP4 resulting in the release of phosphatidylglycerol (PG). PG reacts with a CDP-DG through a cardiolipin synthase resulting in the release of CL and cytidine monophosphate. Cardiolipin remodelling begins with the removal of an acyl chain to form 1-monolysocardiolipin (1-MLCL) via the lipase Cld1p. This is followed by the enzyme Taz1p transferring an acyl chain from a phospholipid (e.g. phosphatidylcholine) to reform cardiolipin.

Reactions:
1. Hydrogen Ion + Glycerone phosphate + NADPH => NADP + Glycerol 3-phosphate
2. (2E)-Hexadecenoyl-CoA + Glycerol 3-phosphate => Coenzyme A + 1-palmitoylglycerol 3-phosphate; catalyst: Glycerol-3-phosphate O-acyltransferase (GPT2, SCT1)
3. Palmityl-CoA + 1-palmitoylglycerol 3-phosphate => Coenzyme A + PA(12:0/12:0); catalyst: oleoyl-CoA: lysophosphatidate acyltransferase (LOA1, ALE1, TGL4, SLC1, TGL5)
4. Transport: PA(12:0/12:0) [Endoplasmic Reticulum] => PA(12:0/12:0) [Mitochondrial Outer Membrane]; transporter: ERMES COMPLEX (MMM1, MDM12, MDM10, MDM34)
5. Transport: PA(12:0/12:0) [Mitochondrial Outer Membrane] => PA(12:0/12:0) [Inner Membrane]; transporter: Ups1/Mdm35p heterodimer (UPS1, MDM35)
6. Cytidine triphosphate + Hydrogen Ion + PA(12:0/12:0) => CDP-DG(12:0/12:0) + Pyrophosphate; catalyst: Phosphatidate cytidylyltransferase (CDS1, TAM41); EC 2.7.7.41
7. CDP-DG(12:0/12:0) + Glycerol 3-phosphate => Cytidine monophosphate + PGP(12:0/12:0) + Hydrogen Ion; catalyst: CDP-diacylglycerol--glycerol-3-phosphate 3-phosphatidyltransferase (PGS1); EC 2.7.8.5
8. Water + PGP(12:0/12:0) => PG(12:0/12:0) + Phosphate; catalyst: Phosphatidylglycerophosphatase GEP4, mitochondrial (GEP4); EC 3.1.3.27
9. PG(12:0/12:0) + CDP-DG(20:1(11Z)/24:1(9Z)) => Cytidine monophosphate + CL(12:0/12:0/20:1(11Z)/24:1(9Z)) + Hydrogen Ion; catalyst: Cardiolipin synthase (CMP-forming) (CRD1); EC 2.7.8.41
10. CL(12:0/12:0/20:1(11Z)/24:1(9Z)) => CL(12:0/12:0/20:1(11Z)/24:1(9Z)) (the change is not specified)
11. CL(12:0/12:0/20:1(11Z)/24:1(9Z)) => 1-MLCL(0:0/16:0/16:0/16:0); catalyst: lipase Cldp1 (CENPK1137D_3078)
12. 1-MLCL(0:0/16:0/16:0/16:0) => 2-MLCL(12:0/12:0/20:1(11Z)/0:0)
13. 2-MLCL(12:0/12:0/20:1(11Z)/0:0) => 2-MLCL(12:0/12:0/20:1(11Z)/0:0) (the change is not specified)
14. 2-MLCL(12:0/12:0/20:1(11Z)/0:0) => CL(12:0/12:0/20:1(11Z)/24:1(9Z)); catalyst: transacylase Taz1p (CENPK1137D_1833)

Proteins:
Glycerol-3-phosphate O-acyltransferase 2 (GPT2, P36148); Glycerol-3-phosphate O-acyltransferase 1 (SCT1, P32784); acyl-CoA:lyso-phospholipid acyltransferase (ALE1, Q08548); Probable 1-acyl-sn-glycerol-3-phosphate acyltransferase (SLC1, P33333); Lipase 4 (TGL4, P36165); Lysophosphatidic acid:oleoyl-CoA acyltransferase 1 (LOA1, Q06508); Lipase 5 (TGL5, Q12043); CDP-diacylglycerol--glycerol-3-phosphate 3-phosphatidyltransferase (PGS1, P25578); Phosphatidate cytidylyltransferase, mitochondrial (TAM41, P53230); Phosphatidylglycerophosphatase GEP4, mitochondrial (GEP4, P38812); Protein UPS1, mitochondrial (UPS1, Q05776); Mitochondrial distribution and morphology protein 34 (MDM34, P53083); Phosphatidate cytidylyltransferase (CDS1, P38221); Mitochondrial distribution and morphology protein 35 (MDM35, O60200); Maintenance of mitochondrial morphology protein 1 (MMM1, P41800); Mitochondrial distribution and morphology protein 10 (MDM10, P18409); Mitochondrial distribution and morphology protein 12 (MDM12, Q92328); Cardiolipin synthase (CMP-forming) (CRD1, Q07560); lipase Cldp1 (CENPK1137D_3078, N1P9W4); transacylase Taz1p (CENPK1137D_1833, N1NWI7)

Metabolites:
(2E)-Hexadecenoyl-CoA; 1-MLCL(0:0/16:0/16:0/16:0); 1-palmitoylglycerol 3-phosphate; 2-MLCL(12:0/12:0/20:1(11Z)/0:0); CDP-DG(12:0/12:0); CDP-DG(20:1(11Z)/24:1(9Z)); CL(12:0/12:0/20:1(11Z)/24:1(9Z)); Coenzyme A; Cytidine monophosphate; Cytidine triphosphate; Glycerol 3-phosphate; Glycerone phosphate; Hydrogen Ion; NADP; NADPH; PA(12:0/12:0); PG(12:0/12:0); PGP(12:0/12:0); Palmityl-CoA; Phosphate; Pyrophosphate; Water

References:
PMID 8196651, PMID 7961476, PMID 15210723, PMID 7476212, PMID 8789261, PMID 9169874, PMID 11544256, PMID 8196765, PMID 24374639, PMID 7608137, PMID 1332308, PMID 8972579, PMID 8203164